Atrazine degradation in Campylobacter jejuni subsp jejuni LMG 23211
Subsystem of AGORA2 Campylobacter jejuni subsp jejuni LMG 23211, a genome-scale metabolic model of Campylobacter jejuni subsp jejuni LMG 23211, version 2.01. It holds 4 reactions and 3 genes.

1. biuret amidohydrolase
   Biuret + H2O ⇌ Allophanate + Ammonium  (cytosol)
   Genes: CJE96_RS05350 or WP_002869061.1

2. Biuret amidohydrolase
   Biuret + H2O + H+ ⇌ CO2 + Ammonium + Urea  (cytosol)
   Genes: CJE96_RS05350 or WP_002869061.1

3. 4-(Ethylamino)-2-hydroxy-6-(isopropylamino)-1,3,5-triazine ethylaminohydrolase
   H2O + H+ + Hydroxyatrazine ⇌ Ethylamine + N-Isopropylammelide  (cytosol)
   Genes: WP_002855258.1

4. 4-(Ethylamino)-2-hydroxy-6-(isopropylamino)-1,3,5-triazine ethylaminohydrolase
   2-Chloro-4-hydroxy-6-amino-1,3,5-triazine + H2O ⇌ Hydrochloric Acid + Ammelide  (cytosol)
   Genes: WP_002855258.1